Supplementary_file_-_S4 (zoey-rw/soil_microbe_GEMs): bja00860
Organism: an organism or community that the file does not name
12 reactions and 11 genes.

reaction | equation | compartment | EC | gene rule | PMID
adenosylcobyric acid:(R)-1-aminopropan-2-ol ligase (ADP-forming) | ATP + Adenosyl cobyrinate hexaamide + (R)-1-Aminopropan-2-ol -> H+ + Phosphate + ADP + Adenosyl cobinamid | cytoplasm | 6.3.1.10 | blr3257 and blr3258 | -
adenosylcobinamide amidohydrolase | Adenosyl cobyrinate hexaamide + (R)-1-Aminopropan-2-ol <-> H2O + Adenosyl cobinamid | cytoplasm | 3.5.1.90 | - | -
succinyl-CoA:glycine C-succinyltransferase (decarboxylating) | H+ + Succinyl-CoA + Glycine -> CO2 + CoA + 5-Amino-4-oxopentanoate | cytoplasm | 2.3.1.37 | bll1200 | -
(S)-4-Amino-5-oxopentanoate 4,5-aminomutase | 5-Amino-4-oxopentanoate <-> L-Glutamate 1-semialdehyde | cytoplasm | 5.4.3.8 | blr3552 | -
5-aminolevulinate hydro-lyase (adding 5-aminolevulinate and cyclizing; porphobilinogen-forming) | 2 5-Amino-4-oxopentanoate -> 2 H2O + H+ + Porphobilinogen | cytoplasm | 4.2.1.24 | blr5037 | -
porphobilinogen:(4-[2-carboxyethyl]-3-[carboxymethyl]pyrrol-2-yl)methyltransferase (hydrolysing); porphobilinogen ammonia-lyase (polymerizing) | H2O + 4 Porphobilinogen -> 4 NH3 + Hydroxymethylbilan | cytoplasm | 2.5.1.61 | blr2398 | -
Hydroxymethylbilane hydro-lyase(cyclizing) | Hydroxymethylbilan -> H2O + Uroporphyrinogen II | cytoplasm | 4.2.1.75 | bll0566 | -
Uroporphyrinogen-III carboxy-lyase | 4 H+ + Uroporphyrinogen II -> 4 CO2 + Coproporphyrinogen II | cytoplasm | 4.1.1.37 | bll2399 | -
Coproporphyrinogen:oxygen oxidoreductase(decarboxylating) | 2 H+ + O2 + Coproporphyrinogen II -> 2 H2O + 2 CO2 + Protoporphyrinogen I | cytoplasm | 1.3.3.3 | bll2481 | -
protoporphyrinogen-IX:oxygen oxidoreductase | 3 O2 + Protoporphyrinogen I -> 3 Hydrogen peroxide + Protoporphyrin | cytoplasm | 1.3.3.4 | - | -
protoheme ferro-lyase (protoporphyrin-forming) | Protoporphyrin + Fe2+ -> 2 H+ + Heme | cytoplasm | 4.99.1.1 | bll7752 | -
L-glutamate:tRNA(Glu) ligase (AMP-forming) and L-glutamate-semialdehyde: NADP+ oxidoreductase(L-glutamyl-tRNA(Glu)-forming) | H+ + NADPH + L-Glutamate + ATP -> NADP+ + AMP + Diphosphate + L-Glutamate 1-semialdehyde | cytoplasm | 6.1.1.17, 6.1.1.24, 1.2.1.70 | blr4838 | -